Reactions with no subsystem in an organism or community that the file does not name (part 9 of 115)
Subsystem of modelKMX_Insulin (edkerk/pcSecYeastSpecies), a genome-scale metabolic model of an organism or community that the file does not name. It holds 17127 reactions and 738 genes.

1606. 2,5-diamino-6-(5-phospho-D-ribitylamino)pyrimidin-4(3H)-one:NADP+ 1'-oxidoreductase (r_0942_rvs)
   NADP(+) + 2,5-diamino-6-(5-phospho-D-ribitylamino)pyrimidin-4(3H)-one -> H+ + NADPH + 2,5-diamino-4-hydroxy-6-(5-phosphoribosylamino)pyrimidine  (cytoplasm)
   Genes: KLMA_40225

1607. 2,5-diamino-6-(5-phospho-D-ribitylamino)pyrimidin-4(3H)-one:NAD+ 1'-oxidoreductase (r_0941_fwd)
   H+ + NADH + 2,5-diamino-4-hydroxy-6-(5-phosphoribosylamino)pyrimidine -> NAD + 2,5-diamino-6-(5-phospho-D-ribitylamino)pyrimidin-4(3H)-one  (cytoplasm)
   Genes: KLMA_40225

1608. 2,5-diamino-6-(5-phospho-D-ribitylamino)pyrimidin-4(3H)-one:NAD+ 1'-oxidoreductase (r_0941_rvs)
   NAD + 2,5-diamino-6-(5-phospho-D-ribitylamino)pyrimidin-4(3H)-one -> H+ + NADH + 2,5-diamino-4-hydroxy-6-(5-phosphoribosylamino)pyrimidine  (cytoplasm)
   Genes: KLMA_40225

1609. 2,5-diamino-6-(5-phospho-D-ribitylamino)pyrimidin-4(3H)-one:NADP+ 1'-oxidoreductase (r_0942_fwd)
   H+ + NADPH + 2,5-diamino-4-hydroxy-6-(5-phosphoribosylamino)pyrimidine -> NADP(+) + 2,5-diamino-6-(5-phospho-D-ribitylamino)pyrimidin-4(3H)-one  (cytoplasm)
   Genes: KLMA_40225

1610. Pyridoxine:NADP+ 4-oxidoreductase (r_0946)
   NADP(+) + pyridoxine -> H+ + NADPH + pyridoxal  (cytoplasm)
   Genes: KLMA_30365

1611. ATP:pyridoxal 5'-phosphotransferase (r_0944_1)
   ATP + pyridoxal -> H+ + ADP + pyridoxal 5-phosphate  (cytoplasm)
   Genes: KLMA_10714

1612. ATP:pyridoxal 5'-phosphotransferase (r_0944_2)
   ATP + pyridoxal -> H+ + ADP + pyridoxal 5-phosphate  (cytoplasm)
   Genes: KLMA_30504

1613. NADP+ 2'-phosphohydrolase (r_0951)
   H2O + NADP(+) -> NAD + phosphate  (cytoplasm)
   Genes: KLMA_70102

1614. (R)-Pantoate:NADP+ 2-oxidoreductase (r_0973_fwd)
   NADP(+) + (R)-pantoate -> H+ + NADPH + 2-dehydropantoate  (cytoplasm)
   Genes: KLMA_30545

1615. (R)-Pantoate:NADP+ 2-oxidoreductase (r_0973_rvs)
   H+ + NADPH + 2-dehydropantoate -> NADP(+) + (R)-pantoate  (cytoplasm)
   Genes: KLMA_30545

1616. (R)-Pantoate:beta-alanine ligase (AMP-forming) (r_0841)
   ATP + beta-alanine + (R)-pantoate -> H+ + AMP + diphosphate + (R)-pantothenate  (cytoplasm)
   Genes: KLMA_70385

1617. ATP:pantothenate 4'-phosphotransferase (r_0974)
   2 H+ + ATP + (R)-pantothenate -> ADP + (R)-4-phosphopantothenic acid  (cytoplasm)
   Genes: KLMA_10036

1618. dihydrofolate:NADP+ oxidoreductase (r_1016_fwd)
   NADP(+) + dihydrofolic acid -> H+ + NADPH + folate  (cytoplasm)
   Genes: KLMA_20779

1619. 5,6,7,8-tetrahydrofolate:NADP+ oxidoreductase (r_1007)
   4 H+ + 2 NADPH + folate -> 2 NADP(+) + THF  (cytoplasm)
   Genes: KLMA_20779

1620. 6-oxohexanoate:NADP oxidoreductase (r_1083_1_fwd)
   H2O + NADP(+) + adipate semialdehyde -> H+ + NADPH + adipate  (cytoplasm)
   Genes: KLMA_20673

1621. 6-oxohexanoate:NADP oxidoreductase (r_1083_1_rvs)
   H+ + NADPH + adipate -> H2O + NADP(+) + adipate semialdehyde  (cytoplasm)
   Genes: KLMA_20673

1622. 6-oxohexanoate:NADP oxidoreductase (r_1083_2_fwd)
   H2O + NADP(+) + adipate semialdehyde -> H+ + NADPH + adipate  (cytoplasm)
   Genes: KLMA_50012

1623. 6-oxohexanoate:NADP oxidoreductase (r_1083_2_rvs)
   H+ + NADPH + adipate -> H2O + NADP(+) + adipate semialdehyde  (cytoplasm)
   Genes: KLMA_50012

1624. 6-oxohexanoate:NADP oxidoreductase (r_1083_3_fwd)
   H2O + NADP(+) + adipate semialdehyde -> H+ + NADPH + adipate  (cytoplasm)
   Genes: KLMA_40404

1625. 6-oxohexanoate:NADP oxidoreductase (r_1083_3_rvs)
   H+ + NADPH + adipate -> H2O + NADP(+) + adipate semialdehyde  (cytoplasm)
   Genes: KLMA_40404

1626. 6-oxohexanoate:NADP oxidoreductase (r_1083_4_fwd)
   H2O + NADP(+) + adipate semialdehyde -> H+ + NADPH + adipate  (cytoplasm)
   Genes: KLMA_10742

1627. 6-oxohexanoate:NADP oxidoreductase (r_1083_4_rvs)
   H+ + NADPH + adipate -> H2O + NADP(+) + adipate semialdehyde  (cytoplasm)
   Genes: KLMA_10742

1628. 6-oxohexanoate:NADP oxidoreductase (r_1083_5_fwd)
   H2O + NADP(+) + adipate semialdehyde -> H+ + NADPH + adipate  (cytoplasm)
   Genes: KLMA_20672

1629. 6-oxohexanoate:NADP oxidoreductase (r_1083_5_rvs)
   H+ + NADPH + adipate -> H2O + NADP(+) + adipate semialdehyde  (cytoplasm)
   Genes: KLMA_20672

1630. 6-Hydroxyhexanoate:NADP+ oxidoreductase (r_1084_1_fwd)
   NADP(+) + 6-hydroxyhexanoic acid -> H+ + NADPH + adipate semialdehyde  (cytoplasm)
   Genes: KLMA_40102

1631. 6-Hydroxyhexanoate:NADP+ oxidoreductase (r_1084_1_rvs)
   H+ + NADPH + adipate semialdehyde -> NADP(+) + 6-hydroxyhexanoic acid  (cytoplasm)
   Genes: KLMA_40102

1632. 6-Hydroxyhexanoate:NADP+ oxidoreductase (r_1084_2_fwd)
   NADP(+) + 6-hydroxyhexanoic acid -> H+ + NADPH + adipate semialdehyde  (cytoplasm)
   Genes: KLMA_40220

1633. 6-Hydroxyhexanoate:NADP+ oxidoreductase (r_1084_2_rvs)
   H+ + NADPH + adipate semialdehyde -> NADP(+) + 6-hydroxyhexanoic acid  (cytoplasm)
   Genes: KLMA_40220

1634. 6-Hydroxyhexanoate:NADP+ oxidoreductase (r_1084_3_fwd)
   NADP(+) + 6-hydroxyhexanoic acid -> H+ + NADPH + adipate semialdehyde  (cytoplasm)
   Genes: KLMA_80306

1635. 6-Hydroxyhexanoate:NADP+ oxidoreductase (r_1084_3_rvs)
   H+ + NADPH + adipate semialdehyde -> NADP(+) + 6-hydroxyhexanoic acid  (cytoplasm)
   Genes: KLMA_80306

1636. 6-Hydroxyhexanoate:NADP+ oxidoreductase (r_1084_4_fwd)
   NADP(+) + 6-hydroxyhexanoic acid -> H+ + NADPH + adipate semialdehyde  (cytoplasm)
   Genes: KLMA_20158

1637. 6-Hydroxyhexanoate:NADP+ oxidoreductase (r_1084_4_rvs)
   H+ + NADPH + adipate semialdehyde -> NADP(+) + 6-hydroxyhexanoic acid  (cytoplasm)
   Genes: KLMA_20158

1638. 6-Hydroxyhexanoate:NADP+ oxidoreductase (r_1084_5_fwd)
   NADP(+) + 6-hydroxyhexanoic acid -> H+ + NADPH + adipate semialdehyde  (cytoplasm)
   Genes: KLMA_80339

1639. 6-Hydroxyhexanoate:NADP+ oxidoreductase (r_1084_5_rvs)
   H+ + NADPH + adipate semialdehyde -> NADP(+) + 6-hydroxyhexanoic acid  (cytoplasm)
   Genes: KLMA_80339

1640. 6-Hydroxyhexanoate:NADP+ oxidoreductase (r_1084_6_fwd)
   NADP(+) + 6-hydroxyhexanoic acid -> H+ + NADPH + adipate semialdehyde  (cytoplasm)
   Genes: KLMA_60425

1641. 6-Hydroxyhexanoate:NADP+ oxidoreductase (r_1084_6_rvs)
   H+ + NADPH + adipate semialdehyde -> NADP(+) + 6-hydroxyhexanoic acid  (cytoplasm)
   Genes: KLMA_60425

1642. carboxyphosphamide:NADP+ oxidoreductase (r_1093_1_fwd)
   H2O + NADP(+) + aldophosphamide -> H+ + NADPH + carboxyphosphamide  (cytoplasm)
   Genes: KLMA_20673

1643. carboxyphosphamide:NAD+ oxidoreductase (r_1091_1_rvs)
   H+ + NADH + carboxyphosphamide -> H2O + NAD + aldophosphamide  (cytoplasm)
   Genes: KLMA_20673

1644. 4-glutathionyl cyclophosphamide hydrolase (r_1089)
   glutathione + aldophosphamide -> H+ + H2O + 4-glutathionyl cyclophosphamide  (cytoplasm)
   Genes: KLMA_50619

1645. carboxyphosphamide:NAD+ oxidoreductase (r_1091_1_fwd)
   H2O + NAD + aldophosphamide -> H+ + NADH + carboxyphosphamide  (cytoplasm)
   Genes: KLMA_20673

1646. carboxyphosphamide:NAD+ oxidoreductase (r_1091_2_rvs)
   H+ + NADH + carboxyphosphamide -> H2O + NAD + aldophosphamide  (cytoplasm)
   Genes: KLMA_50012

1647. carboxyphosphamide:NAD+ oxidoreductase (r_1091_2_fwd)
   H2O + NAD + aldophosphamide -> H+ + NADH + carboxyphosphamide  (cytoplasm)
   Genes: KLMA_50012

1648. carboxyphosphamide:NAD+ oxidoreductase (r_1091_3_rvs)
   H+ + NADH + carboxyphosphamide -> H2O + NAD + aldophosphamide  (cytoplasm)
   Genes: KLMA_40404

1649. carboxyphosphamide:NAD+ oxidoreductase (r_1091_3_fwd)
   H2O + NAD + aldophosphamide -> H+ + NADH + carboxyphosphamide  (cytoplasm)
   Genes: KLMA_40404

1650. carboxyphosphamide:NAD+ oxidoreductase (r_1091_4_rvs)
   H+ + NADH + carboxyphosphamide -> H2O + NAD + aldophosphamide  (cytoplasm)
   Genes: KLMA_10742

1651. carboxyphosphamide:NAD+ oxidoreductase (r_1091_4_fwd)
   H2O + NAD + aldophosphamide -> H+ + NADH + carboxyphosphamide  (cytoplasm)
   Genes: KLMA_10742

1652. carboxyphosphamide:NAD+ oxidoreductase (r_1091_5_rvs)
   H+ + NADH + carboxyphosphamide -> H2O + NAD + aldophosphamide  (cytoplasm)
   Genes: KLMA_20672

1653. carboxyphosphamide:NAD+ oxidoreductase (r_1091_5_fwd)
   H2O + NAD + aldophosphamide -> H+ + NADH + carboxyphosphamide  (cytoplasm)
   Genes: KLMA_20672

1654. carboxyphosphamide:NADP+ oxidoreductase (r_1093_1_rvs)
   H+ + NADPH + carboxyphosphamide -> H2O + NADP(+) + aldophosphamide  (cytoplasm)
   Genes: KLMA_20673

1655. carboxyphosphamide:NADP+ oxidoreductase (r_1093_2_fwd)
   H2O + NADP(+) + aldophosphamide -> H+ + NADPH + carboxyphosphamide  (cytoplasm)
   Genes: KLMA_50012

1656. carboxyphosphamide:NADP+ oxidoreductase (r_1093_2_rvs)
   H+ + NADPH + carboxyphosphamide -> H2O + NADP(+) + aldophosphamide  (cytoplasm)
   Genes: KLMA_50012

1657. carboxyphosphamide:NADP+ oxidoreductase (r_1093_3_fwd)
   H2O + NADP(+) + aldophosphamide -> H+ + NADPH + carboxyphosphamide  (cytoplasm)
   Genes: KLMA_40404

1658. carboxyphosphamide:NADP+ oxidoreductase (r_1093_3_rvs)
   H+ + NADPH + carboxyphosphamide -> H2O + NADP(+) + aldophosphamide  (cytoplasm)
   Genes: KLMA_40404

1659. carboxyphosphamide:NADP+ oxidoreductase (r_1093_4_fwd)
   H2O + NADP(+) + aldophosphamide -> H+ + NADPH + carboxyphosphamide  (cytoplasm)
   Genes: KLMA_10742

1660. carboxyphosphamide:NADP+ oxidoreductase (r_1093_4_rvs)
   H+ + NADPH + carboxyphosphamide -> H2O + NADP(+) + aldophosphamide  (cytoplasm)
   Genes: KLMA_10742

1661. carboxyphosphamide:NADP+ oxidoreductase (r_1093_5_fwd)
   H2O + NADP(+) + aldophosphamide -> H+ + NADPH + carboxyphosphamide  (cytoplasm)
   Genes: KLMA_20672

1662. carboxyphosphamide:NADP+ oxidoreductase (r_1093_5_rvs)
   H+ + NADPH + carboxyphosphamide -> H2O + NADP(+) + aldophosphamide  (cytoplasm)
   Genes: KLMA_20672

1663. (3R)-3-Hydroxyacyl-CoA:NADP+ oxidoreductase (r_1118_fwd)
   NADP(+) + (3R)-3-hydroxyacyl-CoA -> H+ + NADPH + 3-oxoacyl-CoA  (cytoplasm)
   Genes: KLMA_30357

1664. (3R)-3-Hydroxyacyl-CoA:NADP+ oxidoreductase (r_1118_rvs)
   H+ + NADPH + 3-oxoacyl-CoA -> NADP(+) + (3R)-3-hydroxyacyl-CoA  (cytoplasm)
   Genes: KLMA_30357

1665. D-Arabinose:NADP+ 1-oxidoreductase (r_1168_fwd)
   NADP(+) + D-arabinose -> H+ + NADPH + D-arabinono-1,4-lactone  (cytoplasm)
   Genes: KLMA_30577

1666. D-Arabinose:NAD+ 1-oxidoreductase (r_1167_1_rvs)
   H+ + NADH + D-arabinono-1,4-lactone -> NAD + D-arabinose  (cytoplasm)
   Genes: KLMA_30577

1667. D-Arabinose:NAD+ 1-oxidoreductase (r_1167_1_fwd)
   NAD + D-arabinose -> H+ + NADH + D-arabinono-1,4-lactone  (cytoplasm)
   Genes: KLMA_30577

1668. D-Arabinose:NAD+ 1-oxidoreductase (r_1167_2_rvs)
   H+ + NADH + D-arabinono-1,4-lactone -> NAD + D-arabinose  (cytoplasm)
   Genes: KLMA_40310

1669. D-Arabinose:NAD+ 1-oxidoreductase (r_1167_2_fwd)
   NAD + D-arabinose -> H+ + NADH + D-arabinono-1,4-lactone  (cytoplasm)
   Genes: KLMA_40310

1670. D-Arabinose:NADP+ 1-oxidoreductase (r_1168_rvs)
   H+ + NADPH + D-arabinono-1,4-lactone -> NADP(+) + D-arabinose  (cytoplasm)
   Genes: KLMA_30577

1671. S-(hydroxymethyl)glutathione:NADP+ oxidoreductase (r_1205_1)
   NADP(+) + S-(hydroxymethyl)glutathione -> NADPH + S-formylglutathione  (cytoplasm)
   Genes: KLMA_50315

1672. S-Formylglutathione hydrolase (r_0162)
   H2O + S-formylglutathione -> H+ + formate + glutathione  (cytoplasm)
   Genes: KLMA_50082

1673. D-ribulose 5-phosphate formate-lyase (L-3,4-dihydroxybutan-2-one 4-phosphate-forming) (r_0940_rvs)
   formate + 2-hydroxy-3-oxobutyl phosphate -> H+ + D-ribulose 5-phosphate  (cytoplasm)
   Genes: KLMA_50270

1674. D-ribulose 5-phosphate formate-lyase (L-3,4-dihydroxybutan-2-one 4-phosphate-forming) (r_0940_fwd)
   H+ + D-ribulose 5-phosphate -> formate + 2-hydroxy-3-oxobutyl phosphate  (cytoplasm)
   Genes: KLMA_50270

1675. 5-amino-6-(D-ribitylamino)uracil butanedionetransferase (r_0938)
   5-amino-6-(D-ribitylamino)uracil + 2-hydroxy-3-oxobutyl phosphate -> 3 H+ + 2 H2O + phosphate + 6,7-dimethyl-8-(1-D-ribityl)lumazine  (cytoplasm)
   Genes: KLMA_20629

1676. 6,7-Dimethyl-8-(1-D-ribityl)lumazine:6,7-dimethyl-8-(1-D-ribityl)lumazine 2,3-butanediyltransferase (r_0932)
   H+ + 2 6,7-dimethyl-8-(1-D-ribityl)lumazine -> 5-amino-6-(D-ribitylamino)uracil + riboflavin  (cytoplasm)
   Genes: KLMA_50467

1677. ATP:riboflavin 5'-phosphotransferase (r_0937)
   ATP + riboflavin -> H+ + ADP + FMN  (cytoplasm)
   Genes: KLMA_30523

1678. ATP:FMN adenylyltransferase (r_0934)
   H+ + ATP + FMN -> diphosphate + FAD  (cytoplasm)
   Genes: KLMA_70404

1679. riboflavin-5-phosphate phosphohydrolase (acid optimum) (r_0936_1)
   H2O + FMN -> phosphate + riboflavin  (cytoplasm)
   Genes: KLMA_40003

1680. riboflavin-5-phosphate phosphohydrolase (acid optimum) (r_0936_2)
   H2O + FMN -> phosphate + riboflavin  (cytoplasm)
   Genes: KLMA_80301

1681. Formate:tetrahydrofolate ligase (ADP-forming) (r_1008_1)
   ATP + formate + THF -> 2 H+ + ADP + phosphate + 10-formyl-THF  (cytoplasm)
   Genes: KLMA_60087

1682. 10-Formyltetrahydrofolate:5'-phosphoribosylglycinamide formyltransferase (r_0508_2)
   H+ + 5-phospho-ribosyl-glycineamide + 10-formyl-THF -> THF + 5-phosphoribosyl-N-formylglycineamide  (cytoplasm)
   Genes: KLMA_30650

1683. S-aminomethyldihydrolipoylprotein:(6S)-tetrahydrofolate aminomethyltransferase (ammonia-forming) (r_0637)
   THF + S(8)-aminomethyldihydrolipoylprotein -> H+ + ammonium + 5,10-methylenetetrahydrofolate + dihydrolipoylprotein  (cytoplasm)
   Genes: KLMA_50231

1684. dihydrolipoylprotein:NAD+ oxidoreductase (r_0607)
   NAD + dihydrolipoylprotein -> H+ + NADH + lipoylprotein  (cytoplasm)
   Genes: KLMA_60420

1685. glycine:lipoylprotein oxidoreductase (decarboxylating and acceptor-aminomethylating) (r_0636)
   L-glycine + lipoylprotein -> CO2 + S(8)-aminomethyldihydrolipoylprotein  (cytoplasm)
   Genes: KLMA_50333

1686. Formate:tetrahydrofolate ligase (ADP-forming) (r_1008_2)
   ATP + formate + THF -> 2 H+ + ADP + phosphate + 10-formyl-THF  (cytoplasm)
   Genes: KLMA_70359

1687. 5,10-Methenyltetrahydrofolate 5-hydrolase (decyclizing) (r_1013_1_rvs)
   H+ + 10-formyl-THF -> H2O + 5,10-methenyl-THF  (cytoplasm)
   Genes: KLMA_60087

1688. 5,10-Methenyltetrahydrofolate 5-hydrolase (decyclizing) (r_1013_1_fwd)
   H2O + 5,10-methenyl-THF -> H+ + 10-formyl-THF  (cytoplasm)
   Genes: KLMA_60087

1689. 5,10-Methenyltetrahydrofolate 5-hydrolase (decyclizing) (r_1013_2_rvs)
   H+ + 10-formyl-THF -> H2O + 5,10-methenyl-THF  (cytoplasm)
   Genes: KLMA_70359

1690. 5,10-Methenyltetrahydrofolate 5-hydrolase (decyclizing) (r_1013_2_fwd)
   H2O + 5,10-methenyl-THF -> H+ + 10-formyl-THF  (cytoplasm)
   Genes: KLMA_70359

1691. 5-phospho-ribosyl-glycineamide[c]+5,10-methenyl-THF[c]+H2O[c] => 5-phosphoribosyl-N-formylglycineamide[c]+H+[c]+THF[c] (r_1019)
   H2O + 5-phospho-ribosyl-glycineamide + 5,10-methenyl-THF -> THF + 5-phosphoribosyl-N-formylglycineamide  (cytoplasm)
   Genes: KLMA_30650

1692. D-glyceraldehyde 3-phosphate[c]+D-ribulose 5-phosphate[c]+L-glutamine[c]=>3 H2O[c]+L-glutamate[c]+phosphate[c]+pyridoxal 5-phosphate[c] (r_0950)
   D-glyceraldehyde 3-phosphate + D-ribulose 5-phosphate + L-glutamine -> H+ + 3 H2O + phosphate + L-glutamate + pyridoxal 5-phosphate  (cytoplasm)
   Genes: KLMA_30726

1693. S-(hydroxymethyl)glutathione dehydrogenase (r_0167_1_rvs)
   NADH + S-formylglutathione -> NAD + S-(hydroxymethyl)glutathione  (cytoplasm)
   Genes: KLMA_50315

1694. S-(hydroxymethyl)glutathione dehydrogenase (r_0167_1_fwd)
   NAD + S-(hydroxymethyl)glutathione -> NADH + S-formylglutathione  (cytoplasm)
   Genes: KLMA_50315

1695. S-(hydroxymethyl)glutathione dehydrogenase (r_0167_2_rvs)
   NADH + S-formylglutathione -> NAD + S-(hydroxymethyl)glutathione  (cytoplasm)
   Genes: KLMA_40624

1696. S-(hydroxymethyl)glutathione dehydrogenase (r_0167_2_fwd)
   NAD + S-(hydroxymethyl)glutathione -> NADH + S-formylglutathione  (cytoplasm)
   Genes: KLMA_40624

1697. S-(hydroxymethyl)glutathione:NADP+ oxidoreductase (r_1205_2)
   NADP(+) + S-(hydroxymethyl)glutathione -> NADPH + S-formylglutathione  (cytoplasm)
   Genes: KLMA_40624

1698. squalene synthase (r_1213_rvs)
   2 diphosphate + NADP(+) + squalene -> H+ + NADPH + 2 farnesyl diphosphate  (cytoplasm)
   Genes: KLMA_20722

1699. Farnesyl-diphosphate:farnesyl-diphosphate farnesyltransferase (r_0313)
   2 farnesyl diphosphate -> diphosphate + presqualene diphosphate  (cytoplasm)
   Genes: KLMA_20722

1700. Presqualene diphosphate:farnesyl-diphosphate farnesyltransferase (r_0315)
   H+ + NADPH + presqualene diphosphate -> diphosphate + NADP(+) + squalene  (cytoplasm)
   Genes: KLMA_20722

1701. Squalene,hydrogen-donor:oxygen oxidoreductase (2,3-epoxidizing) (r_0316)
   H+ + NADPH + oxygen + squalene -> H2O + NADP(+) + (S)-2,3-epoxysqualene  (cytoplasm)
   Genes: KLMA_30204

1702. (S)-2,3-Epoxysqualene mutase (cyclizing, lanosterol-forming) (r_0317)
   (S)-2,3-epoxysqualene -> lanosterol  (cytoplasm)
   Genes: KLMA_30341

1703. Lanosterol,NADPH:oxygen oxidoreductase (14-methyl cleaving) (r_0320)
   2 H+ + 3 NADPH + 3 oxygen + lanosterol -> 4 H2O + 3 NADP(+) + formate + 4,4-dimethyl-5alpha-cholesta-8,14,24-trien-3beta-ol  (cytoplasm)
   Genes: KLMA_20551

1704. 4,4-dimethyl-5a-cholesta-8,24-dien-3b-ol:NADP+ D14-oxidoreductase (r_0319)
   H+ + NADPH + 4,4-dimethyl-5alpha-cholesta-8,14,24-trien-3beta-ol -> NADP(+) + 14-demethyllanosterol  (cytoplasm)
   Genes: KLMA_80276

1705. 14-demethyllanosterol[c]+3 H+[c]+3 NADPH[c]+3 oxygen[c]=>4alpha-methylzymosterol-4-carboxylate[c]+4 H2O[c]+3 NADP(+)[c] (r_0327)
   3 H+ + 3 NADPH + 3 oxygen + 14-demethyllanosterol -> 4 H2O + 3 NADP(+) + 4alpha-methylzymosterol-4-carboxylate  (cytoplasm)
   Genes: KLMA_50284

1706. protoheme IX farnesyltransferase (r_1025)
   2 H+ + H2O + farnesyl diphosphate + ferroheme b -> diphosphate + heme o  (cytoplasm)
   Genes: KLMA_30468

1707. heme o[c]<=>heme a[c] (r_1022_fwd)
   H2O + heme o -> 4 H+ + heme a  (cytoplasm)
   Genes: KLMA_20033

1708. heme o[c]<=>heme a[c] (r_1022_rvs)
   4 H+ + heme a -> H2O + heme o  (cytoplasm)
   Genes: KLMA_20033

1709. (2E,6E)-farnesyl-diphosphate:isopentenyl-diphosphate farnesyltranstransferase (adding 3 isopentenyl units) (r_1052)
   3 H+ + farnesyl diphosphate + 3 isopentenyl diphosphate -> 3 diphosphate + hexaprenyl diphosphate  (cytoplasm)
   Genes: KLMA_60114

1710. trans,trans-Farnesyl-diphosphate:isopentenyl-diphosphate farnesyltranstransferase (r_1058)
   farnesyl diphosphate + isopentenyl diphosphate -> diphosphate + geranylgeranyl diphosphate  (cytoplasm)
   Genes: KLMA_10752

1711. geranylgeranyl-diphosphate:isopentenyl-diphosphate transferase (adding 2 isopentenyl units) (r_1053)
   3 H+ + 2 isopentenyl diphosphate + geranylgeranyl diphosphate -> 2 diphosphate + hexaprenyl diphosphate  (cytoplasm)
   Genes: KLMA_60114

1712. (2E,6E)-farnesyl-diphosphate:isopentenyl-diphosphate cistransferase (adding 8 isopentenyl units) (r_1062_fwd)
   farnesyl diphosphate + 8 isopentenyl diphosphate -> 8 diphosphate + di-trans,poly-cis-Undecaprenyl diphosphate  (cytoplasm)
   Genes: KLMA_60506

1713. (2E,6E)-farnesyl-diphosphate:isopentenyl-diphosphate cistransferase (adding 8 isopentenyl units) (r_1062_rvs)
   8 diphosphate + di-trans,poly-cis-Undecaprenyl diphosphate -> farnesyl diphosphate + 8 isopentenyl diphosphate  (cytoplasm)
   Genes: KLMA_60506

1714. squalene synthase (r_1213_fwd)
   H+ + NADPH + 2 farnesyl diphosphate -> 2 diphosphate + NADP(+) + squalene  (cytoplasm)
   Genes: KLMA_20722

1715. dehydrodolichyl diphosphate synthase (r_1957)
   farnesyl diphosphate + 13 isopentenyl diphosphate -> 13 diphosphate + Dehydrodolichol diphosphate  (cytoplasm)

1716. polyprenyl diphosphate phosphatase (r_1958)
   Dehydrodolichol diphosphate -> diphosphate + di-trans-poly-cis-polyprenol  (cytoplasm)

1717. polyprenol reductase (r_1959)
   NADPH + di-trans-poly-cis-polyprenol -> NADP(+) + dolichol  (cytoplasm)

1718. CTP:dolichol O-phosphotransferase (r_0871)
   CTP + dolichol -> H+ + CDP + dolichyl phosphate  (cytoplasm)
   Genes: KLMA_60419

1719. CDP phosphohydrolase (r_0527)
   H2O + CDP -> H+ + phosphate + CMP  (cytoplasm)
   Genes: KLMA_50381

1720. 2'-Deoxycytidine diphosphate:oxidized-thioredoxin 2'-oxidoreductase (r_0563_1)
   TRX1 + CDP -> H2O + TRX1 disulphide + dCDP  (cytoplasm)
   Genes: KLMA_50048

1721. ATP:dCMP phosphotransferase (r_0552_rvs)
   ADP + dCDP -> ATP + dCMP  (cytoplasm)
   Genes: KLMA_40365

1722. dCMP aminohydrolase (r_0550)
   H+ + H2O + dCMP -> ammonium + dUMP  (cytoplasm)
   Genes: KLMA_20752

1723. ATP:dUMP phosphotransferase (r_0572)
   ATP + dUMP -> ADP + dUDP  (cytoplasm)
   Genes: KLMA_50226

1724. 2'-Deoxyuridine 5'-monophosphate phosphohydrolase (r_0575_1)
   H2O + dUMP -> phosphate + 2'-deoxyuridine  (cytoplasm)
   Genes: KLMA_30643

1725. deoxyuridine:orthophosphate 2-deoxy-D-ribosyltransferase; (r_0581)
   phosphate + 2'-deoxyuridine -> 2-deoxy-D-ribose 1-phosphate + uracil  (cytoplasm)
   Genes: KLMA_70249

1726. uracil hydro-lyase (adding D-ribose 5-phosphate;pseudouridine-5'-phosphate-forming) (r_0583_rvs)
   D-ribose 5-phosphate + uracil -> H2O + pseudouridine 5-phosphate  (cytoplasm)
   Genes: KLMA_70448

1727. uracil hydro-lyase (adding D-ribose 5-phosphate;pseudouridine-5'-phosphate-forming) (r_0583_fwd)
   H2O + pseudouridine 5-phosphate -> D-ribose 5-phosphate + uracil  (cytoplasm)
   Genes: KLMA_70448

1728. ATP:D-ribose 5-phosphotransferase (r_0058_rvs)
   H+ + ADP + D-ribose 5-phosphate -> ATP + D-ribose  (cytoplasm)
   Genes: KLMA_10157

1729. D-ribose-5-phosphate aldose-ketose-isomerase (r_0059_fwd)
   D-ribose 5-phosphate -> D-ribulose 5-phosphate  (cytoplasm)
   Genes: KLMA_80221

1730. D-Ribose 1,5-phosphomutase (r_0060_1_rvs)
   D-ribose 5-phosphate -> alpha-D-ribose 1-phosphate  (cytoplasm)
   Genes: KLMA_30099

1731. D-Ribose 1,5-phosphomutase (r_0060_2_rvs)
   D-ribose 5-phosphate -> alpha-D-ribose 1-phosphate  (cytoplasm)
   Genes: KLMA_80051

1732. 2'-Deoxyuridine 5'-monophosphate phosphohydrolase (r_0575_2)
   H2O + dUMP -> phosphate + 2'-deoxyuridine  (cytoplasm)
   Genes: KLMA_30679

1733. 2'-Deoxycytidine 5'-monophosphate phosphohydrolase (r_0551_1)
   H2O + dCMP -> phosphate + deoxycytidine  (cytoplasm)
   Genes: KLMA_30643

1734. ATP:deoxycitidine 5'-phosphotransferase (r_0553)
   ATP + deoxycytidine -> H+ + ADP + dCMP  (cytoplasm)
   Genes: KLMA_60464

1735. 2'-Deoxycytidine 5'-monophosphate phosphohydrolase (r_0551_2)
   H2O + dCMP -> phosphate + deoxycytidine  (cytoplasm)
   Genes: KLMA_30679

1736. Deoxycytidine aminohydrolase (r_0582)
   H+ + H2O + deoxycytidine -> ammonium + 2'-deoxyuridine  (cytoplasm)
   Genes: KLMA_50565

1737. ATP:dCMP phosphotransferase (r_0552_fwd)
   ATP + dCMP -> ADP + dCDP  (cytoplasm)
   Genes: KLMA_40365

1738. ATP:dCDP phosphotransferase (r_0576_fwd)
   H+ + ATP + dCDP -> ADP + dCTP  (cytoplasm)
   Genes: KLMA_10663

1739. ATP:dCDP phosphotransferase (r_0576_rvs)
   ADP + dCTP -> H+ + ATP + dCDP  (cytoplasm)
   Genes: KLMA_10663

1740. dCTP:uridine 5'-phosphotransferase (r_0577_1)
   uridine + dCTP -> 2 H+ + UMP + dCDP  (cytoplasm)
   Genes: KLMA_50229

1741. dCTP:uridine 5'-phosphotransferase (r_0577_2)
   uridine + dCTP -> 2 H+ + UMP + dCDP  (cytoplasm)
   Genes: KLMA_60464

1742. dCTP:cytidine 5'-phosphotransferase (r_0579_1)
   cytidine + dCTP -> 2 H+ + CMP + dCDP  (cytoplasm)
   Genes: KLMA_50229

1743. dCTP:cytidine 5'-phosphotransferase (r_0579_2)
   cytidine + dCTP -> 2 H+ + CMP + dCDP  (cytoplasm)
   Genes: KLMA_60464

1744. NADPH:oxidized-thioredoxin oxidoreductase (r_0559_2)
   H+ + NADPH + TRX1 disulphide -> NADP(+) + TRX1  (cytoplasm)
   Genes: KLMA_10682

1745. 2'-Deoxyguanosine 5'-triphosphate:oxydized-thioredoxin 2'-oxidoreductase (r_0490)
   GTP + TRX1 -> H2O + TRX1 disulphide + dGTP  (cytoplasm)
   Genes: KLMA_60077

1746. 2'-Deoxyguanosine 5'-triphosphate diphosphohydrolase (r_0485_1)
   H2O + dGTP -> 2 H+ + diphosphate + dGMP  (cytoplasm)
   Genes: KLMA_30281

1747. 2'-Deoxyguanosine 5'-monophosphate phosphohydrolase (r_0487_1)
   H2O + dGMP -> phosphate + 2'-deoxyguanosine  (cytoplasm)
   Genes: KLMA_30643

1748. Deoxyguanosine:orthophosphate ribosyltransferase (r_0488)
   phosphate + 2'-deoxyguanosine -> guanine + 2-deoxy-D-ribose 1-phosphate  (cytoplasm)
   Genes: KLMA_70249

1749. 2'-Deoxyguanosine 5'-monophosphate phosphohydrolase (r_0487_2)
   H2O + dGMP -> phosphate + 2'-deoxyguanosine  (cytoplasm)
   Genes: KLMA_30679

1750. 2'-Deoxyguanosine 5'-triphosphate diphosphohydrolase (r_0485_2)
   H2O + dGTP -> 2 H+ + diphosphate + dGMP  (cytoplasm)
   Genes: KLMA_30042

1751. 2'-Deoxyguanosine 5'-triphosphate diphosphohydrolase (r_0485_3)
   H2O + dGTP -> 2 H+ + diphosphate + dGMP  (cytoplasm)
   Genes: KLMA_50381

1752. dGTP:uridine 5'-phosphotransferase (r_0557_1)
   dGTP + uridine -> 2 H+ + dGDP + UMP  (cytoplasm)
   Genes: KLMA_50229

1753. dGTP:pyruvate 2-O-phosphotransferase (r_0442)
   2 H+ + phosphoenolpyruvate + dGDP -> pyruvate + dGTP  (cytoplasm)
   Genes: KLMA_60219

1754. dGTP:uridine 5'-phosphotransferase (r_0557_2)
   dGTP + uridine -> 2 H+ + dGDP + UMP  (cytoplasm)
   Genes: KLMA_60464

1755. dGTP:cytidine 5'-phosphotransferase (r_0564_1)
   dGTP + cytidine -> 2 H+ + CMP + dGDP  (cytoplasm)
   Genes: KLMA_50229

1756. dGTP:cytidine 5'-phosphotransferase (r_0564_2)
   dGTP + cytidine -> 2 H+ + CMP + dGDP  (cytoplasm)
   Genes: KLMA_60464

1757. D-alanine:oxygen oxidoreductase (deaminating) (r_1166_1_rvs)
   pyruvate + hydrogen peroxide + ammonium -> H2O + oxygen + D-alanine  (cytoplasm)
   Genes: KLMA_10437

1758. D-alanine:oxygen oxidoreductase (deaminating) (r_1166_1_fwd)
   H2O + oxygen + D-alanine -> pyruvate + hydrogen peroxide + ammonium  (cytoplasm)
   Genes: KLMA_10437

1759. D-alanine:oxygen oxidoreductase (deaminating) (r_1166_2_rvs)
   pyruvate + hydrogen peroxide + ammonium -> H2O + oxygen + D-alanine  (cytoplasm)
   Genes: KLMA_20774

1760. D-alanine:oxygen oxidoreductase (deaminating) (r_1166_2_fwd)
   H2O + oxygen + D-alanine -> pyruvate + hydrogen peroxide + ammonium  (cytoplasm)
   Genes: KLMA_20774

1761. D-alanine:oxygen oxidoreductase (deaminating) (r_1166_3_rvs)
   pyruvate + hydrogen peroxide + ammonium -> H2O + oxygen + D-alanine  (cytoplasm)
   Genes: KLMA_30640

1762. D-alanine:oxygen oxidoreductase (deaminating) (r_1166_3_fwd)
   H2O + oxygen + D-alanine -> pyruvate + hydrogen peroxide + ammonium  (cytoplasm)
   Genes: KLMA_30640

1763. pyruvate carboxy-lyase (acetaldehyde-forming) (r_1202)
   H+ + pyruvate -> CO2 + acetaldehyde  (cytoplasm)
   Genes: KLMA_60075

1764. Ethanol:NADP+ oxidoreductase (r_0011_5)
   H+ + acetaldehyde + NADPH -> NADP(+) + ethanol  (cytoplasm)
   Genes: KLMA_80339

1765. Ethanol:NADP+ oxidoreductase (r_0011_6)
   H+ + acetaldehyde + NADPH -> NADP(+) + ethanol  (cytoplasm)
   Genes: KLMA_60425

1766. ethanol:NAD+ oxidoreductase (r_0013_1)
   H+ + acetaldehyde + NADH -> NAD + ethanol  (cytoplasm)
   Genes: KLMA_40102

1767. ethanol:NAD+ oxidoreductase (r_0013_2)
   H+ + acetaldehyde + NADH -> NAD + ethanol  (cytoplasm)
   Genes: KLMA_40220

1768. ethanol:NAD+ oxidoreductase (r_0013_3)
   H+ + acetaldehyde + NADH -> NAD + ethanol  (cytoplasm)
   Genes: KLMA_80306

1769. ethanol:NAD+ oxidoreductase (r_0013_4)
   H+ + acetaldehyde + NADH -> NAD + ethanol  (cytoplasm)
   Genes: KLMA_20158

1770. ethanol:NAD+ oxidoreductase (r_0013_5)
   H+ + acetaldehyde + NADH -> NAD + ethanol  (cytoplasm)
   Genes: KLMA_20005

1771. ethanol:NAD+ oxidoreductase (r_0013_6)
   H+ + acetaldehyde + NADH -> NAD + ethanol  (cytoplasm)
   Genes: KLMA_50315

1772. ethanol:NAD+ oxidoreductase (r_0013_7)
   H+ + acetaldehyde + NADH -> NAD + ethanol  (cytoplasm)
   Genes: KLMA_40624

1773. L-threonine acetaldehyde-lyase (glycine-forming) (r_0614_2_rvs)
   acetaldehyde + L-glycine -> L-threonine  (cytoplasm)
   Genes: KLMA_30275

1774. L-threonine ammonia-lyase (2-oxobutanoate-forming) (r_0618)
   L-threonine -> ammonium + 2-oxobutanoate  (cytoplasm)
   Genes: KLMA_50297

1775. L-Threonine:tRNA(Thr) ligase (AMP-forming) (r_1111_1)
   ATP + L-threonine + tRNA(Thr), cytoplasmic -> AMP + diphosphate + Thr-tRNA(Thr)  (cytoplasm)
   Genes: KLMA_10626

1776. r_KLMA_10036_peptide_translation
   731 ATP + 1462 H2O + 731 GTP + 18 Val-tRNA(Val) + 27 Ile-tRNA(Ile) + 34 Leu-tRNA(Leu) + 3 Trp-tRNA(Trp) + 12 Met-tRNA(Met) + 3 Cys-tRNA(Cys) + 13 His-tRNA(His) + 18 Tyr-tRNA(Tyr) + 19 Ala-tRNA(Ala) + 20 Asn-tRNA(Asn) + 14 Gln-tRNA(Gln) + 31 Gly-tRNA(Gly) + 19 Lys-tRNA(Lys) + 18 Phe-tRNA(Phe) + 9 Pro-tRNA(Pro) + 36 Ser-tRNA(Ser) + 24 Thr-tRNA(Thr) + 21 Asp-tRNA(Asp) + 9 s_0428 + 17 s_0748 -> 1462 H+ + 731 ADP + 1462 phosphate + 731 GDP + 18 tRNA(Val), cytoplasmic + 27 tRNA(Ile), cytoplasmic + 34 tRNA(Leu), cytoplasmic + 3 tRNA(Trp), cytoplasmic + 12 tRNA(Met), cytoplasmic + 3 tRNA(Cys), cytoplasmic + 13 tRNA(His), cytoplasmic + 18 tRNA(Tyr), cytoplasmic + 19 tRNA(Ala), cytoplasmic + 20 tRNA(Asn), cytoplasmic + 14 tRNA(Gln), cytoplasmic + 31 tRNA(Gly), cytoplasmic + 19 tRNA(Lys), cytoplasmic + 18 tRNA(Phe), cytoplasmic + 9 tRNA(Pro), cytoplasmic + 36 tRNA(Ser), cytoplasmic + 24 tRNA(Thr), cytoplasmic + 21 tRNA(Asp), cytoplasmic + KLMA 10036 peptide + 9 s_1583 + 17 s_1591  (cytoplasm)

1777. KLMA_10036 folding into c (KLMA_10036_folding_c)
   KLMA 10036 peptide -> KLMA 10036 folding  (cytoplasm)

1778. r_0974_complex_formation
   KLMA 10036 folding -> r 0974 complex  (cytoplasm)

1779. KLMA_10036 Misfolding (KLMA_10036_misfold_c)
   KLMA 10036 folding -> KLMA 10036 misfolding  (cytoplasm)

1780. KLMA_10036 Misfolding (KLMA_10036_degradation_misfolding_c)
   KLMA 10036 misfolding -> KLMA 10036 subunit  (cytoplasm)

1781. r_KLMA_10036_subunit_degradation
   473 ATP + 473 H2O + KLMA 10036 subunit -> 473 H+ + 473 ADP + 473 phosphate + 31 L-glycine + 36 L-serine + 17 L-glutamate + 14 L-glutamine + 21 L-aspartate + 19 L-alanine + 20 L-asparagine + 9 L-arginine + 24 L-threonine + 3 L-cysteine + 3 L-tryptophan + 12 L-methionine + 34 L-leucine + 18 L-valine + 27 L-isoleucine + 19 L-lysine + 9 L-proline + 13 L-histidine + 18 L-phenylalanine + 18 L-tyrosine  (cytoplasm)

1782. L-arogenate:2-oxoglutarate aminotransferase (r_0823_1_rvs)
   H+ + L-aspartate + prephenate -> oxaloacetate + L-arogenate  (cytoplasm)
   Genes: KLMA_20153

1783. propanoyl-CoA:oxaloacetate C-propanoyltransferase (thioester-hydrolysing, 1-carboxyethyl-forming); (r_0138_1_rvs)
   oxaloacetate + H2O + propionyl-CoA -> H+ + CoA + 2-methylcitrate  (cytoplasm)
   Genes: KLMA_20105

1784. propanoyl-CoA:oxaloacetate C-propanoyltransferase (thioester-hydrolysing, 1-carboxyethyl-forming); (r_0138_1_fwd)
   H+ + CoA + 2-methylcitrate -> oxaloacetate + H2O + propionyl-CoA  (cytoplasm)
   Genes: KLMA_20105

1785. propanoyl-CoA:oxaloacetate C-propanoyltransferase (thioester-hydrolysing, 1-carboxyethyl-forming); (r_0138_2_rvs)
   oxaloacetate + H2O + propionyl-CoA -> H+ + CoA + 2-methylcitrate  (cytoplasm)
   Genes: KLMA_70444

1786. propanoyl-CoA:oxaloacetate C-propanoyltransferase (thioester-hydrolysing, 1-carboxyethyl-forming); (r_0138_2_fwd)
   H+ + CoA + 2-methylcitrate -> oxaloacetate + H2O + propionyl-CoA  (cytoplasm)
   Genes: KLMA_70444

1787. L-arogenate:2-oxoglutarate aminotransferase (r_0823_1_fwd)
   oxaloacetate + L-arogenate -> H+ + L-aspartate + prephenate  (cytoplasm)
   Genes: KLMA_20153

1788. L-arogenate:2-oxoglutarate aminotransferase (r_0823_2_rvs)
   H+ + L-aspartate + prephenate -> oxaloacetate + L-arogenate  (cytoplasm)
   Genes: KLMA_40083

1789. L-arogenate:2-oxoglutarate aminotransferase (r_0823_2_fwd)
   oxaloacetate + L-arogenate -> H+ + L-aspartate + prephenate  (cytoplasm)
   Genes: KLMA_40083

1790. L-aspartate 1-carboxy-lyase (beta-alanine-forming) (r_0837)
   H+ + L-aspartate -> CO2 + beta-alanine  (cytoplasm)
   Genes: KLMA_30556

1791. beta-Alanyl-N(pai)-methyl-L-histidine  hydrolase (r_0761_1_rvs)
   beta-alanine + N(pros)-methyl-L-histidine -> H2O + beta-alanyl-N(pi)-methyl-L-histidine  (cytoplasm)
   Genes: KLMA_30695

1792. beta-Alanyl-N(pai)-methyl-L-histidine  hydrolase (r_0761_1_fwd)
   H2O + beta-alanyl-N(pi)-methyl-L-histidine -> beta-alanine + N(pros)-methyl-L-histidine  (cytoplasm)
   Genes: KLMA_30695

1793. beta-Alanyl-N(pai)-methyl-L-histidine  hydrolase (r_0761_2_rvs)
   beta-alanine + N(pros)-methyl-L-histidine -> H2O + beta-alanyl-N(pi)-methyl-L-histidine  (cytoplasm)
   Genes: KLMA_50084

1794. beta-Alanyl-N(pai)-methyl-L-histidine  hydrolase (r_0761_2_fwd)
   H2O + beta-alanyl-N(pi)-methyl-L-histidine -> beta-alanine + N(pros)-methyl-L-histidine  (cytoplasm)
   Genes: KLMA_50084

1795. prephenate hydro-lyase (decarboxylating; phenylpyruvate-forming) (r_0819)
   H+ + prephenate -> CO2 + H2O + keto-phenylpyruvate  (cytoplasm)
   Genes: KLMA_70162

1796. L-arogenate hydro-lyase (decarboxylating; L-phenylalanine-forming) (r_0815)
   L-arogenate -> CO2 + H2O + L-phenylalanine  (cytoplasm)
   Genes: KLMA_70162

1797. L-Phenylalanine:tRNA(Ala) ligase (AMP-forming) (r_1108_1)
   ATP + L-phenylalanine + tRNA(Phe), cytoplasmic -> AMP + diphosphate + Phe-tRNA(Phe)  (cytoplasm)
   Genes: KLMA_20493

1798. r_KLMA_10051_peptide_translation
   965 ATP + 1930 H2O + 965 GTP + 28 Val-tRNA(Val) + 34 Ile-tRNA(Ile) + 47 Leu-tRNA(Leu) + 4 Trp-tRNA(Trp) + 11 Met-tRNA(Met) + 9 Cys-tRNA(Cys) + 14 His-tRNA(His) + 15 Tyr-tRNA(Tyr) + 29 Ala-tRNA(Ala) + 18 Asn-tRNA(Asn) + 18 Gln-tRNA(Gln) + 32 Gly-tRNA(Gly) + 38 Lys-tRNA(Lys) + 19 Phe-tRNA(Phe) + 17 Pro-tRNA(Pro) + 32 Ser-tRNA(Ser) + 35 Thr-tRNA(Thr) + 34 Asp-tRNA(Asp) + 16 s_0428 + 32 s_0748 -> 1930 H+ + 965 ADP + 1930 phosphate + 965 GDP + 28 tRNA(Val), cytoplasmic + 34 tRNA(Ile), cytoplasmic + 47 tRNA(Leu), cytoplasmic + 4 tRNA(Trp), cytoplasmic + 11 tRNA(Met), cytoplasmic + 9 tRNA(Cys), cytoplasmic + 14 tRNA(His), cytoplasmic + 15 tRNA(Tyr), cytoplasmic + 29 tRNA(Ala), cytoplasmic + 18 tRNA(Asn), cytoplasmic + 18 tRNA(Gln), cytoplasmic + 32 tRNA(Gly), cytoplasmic + 38 tRNA(Lys), cytoplasmic + 19 tRNA(Phe), cytoplasmic + 17 tRNA(Pro), cytoplasmic + 32 tRNA(Ser), cytoplasmic + 35 tRNA(Thr), cytoplasmic + 34 tRNA(Asp), cytoplasmic + KLMA 10051 peptide + 16 s_1583 + 32 s_1591  (cytoplasm)

1799. KLMA_10051 folding into c (KLMA_10051_folding_c)
   KLMA 10051 peptide -> KLMA 10051 folding  (cytoplasm)

1800. r_0025_complex_formation
   KLMA 10051 folding -> r 0025 complex  (cytoplasm)

1801. r_1070_complex_formation
   KLMA 10051 folding -> r 1070 complex  (cytoplasm)

1802. KLMA_10051 Misfolding (KLMA_10051_misfold_c)
   KLMA 10051 folding -> KLMA 10051 misfolding  (cytoplasm)

1803. KLMA_10051 Misfolding (KLMA_10051_degradation_misfolding_c)
   KLMA 10051 misfolding -> KLMA 10051 subunit  (cytoplasm)

1804. r_KLMA_10051_subunit_degradation
   625 ATP + 625 H2O + KLMA 10051 subunit -> 625 H+ + 625 ADP + 625 phosphate + 32 L-glycine + 32 L-serine + 32 L-glutamate + 18 L-glutamine + 34 L-aspartate + 29 L-alanine + 18 L-asparagine + 16 L-arginine + 35 L-threonine + 9 L-cysteine + 4 L-tryptophan + 11 L-methionine + 47 L-leucine + 28 L-valine + 34 L-isoleucine + 38 L-lysine + 17 L-proline + 14 L-histidine + 19 L-phenylalanine + 15 L-tyrosine  (cytoplasm)

1805. hydrogen-carbonate:L-glutamine amido-ligase (ADP-forming, carbamate-phosphorylating) (r_0533_2)
   2 ATP + H2O + bicarbonate + L-glutamine -> 2 H+ + 2 ADP + phosphate + L-glutamate + carbamoyl phosphate  (cytoplasm)
   Genes: KLMA_60037

1806. 2 ATP[c]+bicarbonate[c]+ammonium[c]<=> 2 ADP[c]+carbamoyl phosphate[c]+phosphate[c] (r_1124_1_rvs)
   2 H+ + 2 ADP + phosphate + carbamoyl phosphate -> 2 ATP + bicarbonate + ammonium  (cytoplasm)
   Genes: KLMA_60286

1807. Acetyl-CoA:carbon-dioxide ligase (ADP-forming) (r_1069)
   ATP + acetyl-CoA + bicarbonate -> H+ + ADP + phosphate + malonyl-CoA  (cytoplasm)
   Genes: KLMA_60469

1808. 2 ATP[c]+bicarbonate[c]+ammonium[c]<=> 2 ADP[c]+carbamoyl phosphate[c]+phosphate[c] (r_1124_1_fwd)
   2 ATP + bicarbonate + ammonium -> 2 H+ + 2 ADP + phosphate + carbamoyl phosphate  (cytoplasm)
   Genes: KLMA_60286

1809. 2 ATP[c]+bicarbonate[c]+ammonium[c]<=> 2 ADP[c]+carbamoyl phosphate[c]+phosphate[c] (r_1124_2_rvs)
   2 H+ + 2 ADP + phosphate + carbamoyl phosphate -> 2 ATP + bicarbonate + ammonium  (cytoplasm)
   Genes: KLMA_80178

1810. 2 ATP[c]+bicarbonate[c]+ammonium[c]<=> 2 ADP[c]+carbamoyl phosphate[c]+phosphate[c] (r_1124_2_fwd)
   2 ATP + bicarbonate + ammonium -> 2 H+ + 2 ADP + phosphate + carbamoyl phosphate  (cytoplasm)
   Genes: KLMA_80178

1811. 2 ATP[c]+bicarbonate[c]+ammonium[c]<=> 2 ADP[c]+carbamoyl phosphate[c]+phosphate[c] (r_1124_3_rvs)
   2 H+ + 2 ADP + phosphate + carbamoyl phosphate -> 2 ATP + bicarbonate + ammonium  (cytoplasm)
   Genes: KLMA_60037

1812. 2 ATP[c]+bicarbonate[c]+ammonium[c]<=> 2 ADP[c]+carbamoyl phosphate[c]+phosphate[c] (r_1124_3_fwd)
   2 ATP + bicarbonate + ammonium -> 2 H+ + 2 ADP + phosphate + carbamoyl phosphate  (cytoplasm)
   Genes: KLMA_60037

1813. bicarbonate[c]+H+[c]<=>carbon dioxide[c]+H2O[c] (r_1158_fwd)
   H+ + bicarbonate -> CO2 + H2O  (cytoplasm)
   Genes: KLMA_80142

1814. threonylcarbamoyladenylate synthase (r_1940)
   ATP + bicarbonate + L-threonine -> diphosphate + H2O + TC-AMP  (cytoplasm)

1815. L-Glutamine amidohydrolase (r_0589_1)
   H2O + L-glutamine -> ammonium + L-glutamate  (cytoplasm)
   Genes: KLMA_70281

1816. L-Glutamine amidohydrolase (r_0589_2)
   H2O + L-glutamine -> ammonium + L-glutamate  (cytoplasm)
   Genes: KLMA_60286

1817. L-Glutamine amidohydrolase (r_0589_3)
   H2O + L-glutamine -> ammonium + L-glutamate  (cytoplasm)
   Genes: KLMA_80178

1818. L-Glutamine amidohydrolase (r_0589_4)
   H2O + L-glutamine -> ammonium + L-glutamate  (cytoplasm)
   Genes: KLMA_20665

1819. L-Glutamine amidohydrolase (r_0589_5)
   H2O + L-glutamine -> ammonium + L-glutamate  (cytoplasm)
   Genes: KLMA_60037

1820. Chorismate pyruvate-lyase (amino-accepting) (r_0817)
   L-glutamine + chorismate -> H+ + pyruvate + L-glutamate + anthranilate  (cytoplasm)
   Genes: KLMA_80344 and KLMA_30029

1821. chorismate:L-glutamine aminotransferase (r_0990)
   L-glutamine + chorismate -> H+ + L-glutamate + 4-amino-4-deoxychorismate  (cytoplasm)
   Genes: KLMA_70193

1822. 4-amino-4-deoxychorismate pyruvate-lyase (r_1000)
   4-amino-4-deoxychorismate -> pyruvate + 4-aminobenzoate  (cytoplasm)
   Genes: KLMA_10481